Cardiolipin Biosynthesis CL(18:2(9Z,12Z)/20:5(5Z,8Z,11Z,14Z,17Z)/18:2(9Z,12Z)/22:5(7Z,10Z,13Z,16Z,19Z)) (SMP0658435)

Organism: Rattus norvegicus
Category: Metabolite Pathway / Metabolic

Summary:
Cardiolipin (CL) is an important component of the inner mitochondrial membrane where it constitutes about 20% of the total lipid composition. It is essential for the optimal function of numerous enzymes that are involved in mitochondrial energy metabolism (Wikipedia). Cardiolipin biosynthesis occurs mainly in the mitochondria, but there also exists an alternative synthesis route for CDP-diacylglycerol that takes place in the endoplasmic reticulum. This second route may supplement this pathway. All membrane-localized enzymes are coloured dark green in the image. First, dihydroxyacetone phosphate (or glycerone phosphate) from glycolysis is used by the cytosolic enzyme glycerol-3-phosphate dehydrogenase [NAD(+)] to synthesize sn-glycerol 3-phosphate. Second, the mitochondrial outer membrane enzyme glycerol-3-phosphate acyltransferase esterifies an acyl-group to the sn-1 position of sn-glycerol 3-phosphate to form 1-acyl-sn-glycerol 3-phosphate (lysophosphatidic acid or LPA). Third, the enzyme 1-acyl-sn-glycerol-3-phosphate acyltransferase converts LPA into phosphatidic acid (PA or 1,2-diacyl-sn-glycerol 3-phosphate) by esterifying an acyl-group to the sn-2 position of the glycerol backbone. PA is then transferred to the inner mitochondrial membrane to continue cardiolipin synthesis. Fourth, magnesium-dependent phosphatidate cytidylyltransferase catalyzes the conversion of PA into CDP-diacylglycerol. Fifth, CDP-diacylglycerol--glycerol-3-phosphate 3-phosphatidyltransferase synthesizes phosphatidylglycerophosphate (PGP). Sixth, phosphatidylglycerophosphatase and protein-tyrosine phosphatase dephosphorylates PGP to form phosphatidylglycerol (PG). Last, cardiolipin synthase catalyzes the synthesis of cardiolipin by transferring a phosphatidyl group from a second CDP-diacylglycerol to PG. It requires a divalent metal cation cofactor.

References:
PMID 15057822, PMID 22673903, PMID 15489334, PMID 15632090